Peptide metabolism in Streptococcus pneumoniae 5787 06
Subsystem of AGORA2 Streptococcus pneumoniae 5787 06, a genome-scale metabolic model of Streptococcus pneumoniae 5787 06, version 2.01. It holds 18 reactions and 2 genes.

1. Hydrolysis of L-alanyl-L-aspartate (ALAASP1c), EC 3.4.11.23
   L-alanyl-L-aspartate + H2O <-> L-alanine + L-aspartate  (cytosol)
   Genes: SPAR125_RS07995 or SPAR125_RS04220

2. Hydrolysis of L-alanyl-L-glutamine (ALAGLN1c), EC 3.4.11.23
   L-alanyl-L-glutamine + H2O <-> L-alanine + L-glutamine  (cytosol)
   Genes: SPAR125_RS07995 or SPAR125_RS04220

3. Hydrolysis of L-alanyl-L-glutamate (ALAGLU1c), EC 3.4.11.23
   L-alanyl-L-glutamate + H2O <-> L-alanine + L-glutamate  (cytosol)
   Genes: SPAR125_RS07995 or SPAR125_RS04220

4. Hydrolysis of L-alanylglycine (ALAGLY1c), EC 3.4.11.23
   L-alanylglycine + H2O <-> L-alanine + Glycine  (cytosol)
   Genes: SPAR125_RS07995 or SPAR125_RS04220

5. Hydrolysis of L-alanyl-L-histidine (ALAHIS1c), EC 3.4.11.23
   L-alanyl-L-histidine + H2O <-> L-alanine + L-histidine  (cytosol)
   Genes: SPAR125_RS07995 or SPAR125_RS04220

6. Hydrolysis of L-alanyl-L-leucine (ALALEU1c), EC 3.4.11.23
   L-alanyl-L-leucine + H2O <-> L-alanine + L-leucine  (cytosol)
   Genes: SPAR125_RS07995 or SPAR125_RS04220

7. Hydrolysis of L-alanyl-L-threonine (ALATHR1c), EC 3.4.11.23
   L-alanyl-L-threonine + H2O <-> L-alanine + L-threonine  (cytosol)
   Genes: SPAR125_RS07995 or SPAR125_RS04220

8. Hydrolysis of L-methionyl-L-alanine (METALA1c), EC 3.4.11.23
   H2O + L-methionyl-L-alanine <-> L-alanine + L-methionine  (cytosol)
   Genes: SPAR125_RS07995 or SPAR125_RS04220

9. Hydrolysis of Glycyl-L-methionine (GLYMET1c), EC 3.4.11.23
   Glycyl-L-methionine + H2O <-> Glycine + L-methionine  (cytosol)
   Genes: SPAR125_RS07995 or SPAR125_RS04220

10. Hydrolysis of Glycyl-L-asparagine (GLYASN1c), EC 3.4.11.23
   Glycyl-L-asparagine + H2O <-> L-asparagine + Glycine  (cytosol)
   Genes: SPAR125_RS07995 or SPAR125_RS04220

11. Hydrolysis of Glycyl-L-aspartate (GLYASP1c), EC 3.4.11.23
   Glycyl-L-aspartate + H2O <-> L-aspartate + Glycine  (cytosol)
   Genes: SPAR125_RS07995 or SPAR125_RS04220

12. Hydrolysis of Glycyl-L-glutamine (GLYGLN1c), EC 3.4.11.23
   Glycyl-L-glutamine + H2O <-> L-glutamine + Glycine  (cytosol)
   Genes: SPAR125_RS07995 or SPAR125_RS04220

13. Hydrolysis of Glycyl-L-glutamate (GLYGLU1c), EC 3.4.11.23
   Glycyl-L-glutamate + H2O <-> L-glutamate + Glycine  (cytosol)
   Genes: SPAR125_RS07995 or SPAR125_RS04220

14. Hydrolysis of Glycylleucine (GLYLEUHYDROc), EC 3.4.11.2
   Glycylleucine + H2O <-> Glycine + L-leucine  (cytosol)
   Genes: SPAR125_RS07995 or SPAR125_RS04220

15. Hydrolysis of Glycylphenylalanine (GLYPHEHYc), EC 3.4.11.2
   Glycylphenylalanine + H2O <-> Glycine + L-phenylalanine  (cytosol)
   Genes: SPAR125_RS07995 or SPAR125_RS04220

16. Hydrolysis of Prolylglycine (GLYPROPRO1c), EC 3.4.13.18
   Glycylproline + H2O <-> Glycine + L-proline  (cytosol)
   Genes: SPAR125_RS07995 or SPAR125_RS04220

17. Hydrolysis of Glycyl-L-tyrosine (GLYTYR1c), EC 3.4.11.23
   Glycyl-L-tyrosine + H2O <-> Glycine + L-tyrosine  (cytosol)
   Genes: SPAR125_RS07995 or SPAR125_RS04220

18. Gly-Cys aminopeptidase (AMPTASEGC)
   Gly-Cys + H2O -> L-cysteine + Glycine  (cytosol)
   Genes: SPAR125_RS07995 or SPAR125_RS04220

Genes: SPAR125_RS07995, SPAR125_RS04220